One subsystem of SRR9222442.asm1 (Gibbons-Lab/2021_microbiome_course_data), a genome-scale metabolic model of an organism or community that the file does not name: 154 reactions and 15 genes.
The model file names no subsystems; reactions are grouped by the subsystem or pathway that their identifiers have in BiGG, VMH, KEGG or MetaCyc, so a group may be only a fragment of its pathway.

- 3-Hydroxypentoyl-CoA + NADP+ => 3 Oxopentanoyl CoA + H+ + NADPH in the cytosol. 3R 3 Hydroxypentanoyl CoA reductase, encoded by k141_85_56.
- 3 Oxopentanoyl CoA + CoA => Acetyl-CoA + Propanoyl-CoA in the cytosol. 3 Oxopentanoyl CoA thiolase, encoded by k141_85_55.
- Acetyl-CoA + 8 H+ + 3 Malonyl CoA + 6 NADPH => 3 CO2 + 4 CoA + 2 H2O + 6 NADP+ + Octanoate (n-C8:0) in the cytosol. Fatty acid synthase  n C80   lumped reaction (EC 2.3.1.85), encoded by k141_976_2.
- 3 H+ + Malonyl CoA + 2 NADPH + Octanoate (n-C8:0) => CO2 + CoA + Decanoate (n-C10:0) + H2O + 2 NADP+ in the cytosol. Fatty acid synthase  n C100 (EC 2.3.1.85), encoded by k141_976_2.
- Decanoate (n-C10:0) + 3 H+ + Malonyl CoA + 2 NADPH => CO2 + CoA + Dodecanoate (n-C12:0) + H2O + 2 NADP+ in the cytosol. Fatty acid synthase  n C120 (EC 2.3.1.85), encoded by k141_976_2.
- Dodecanoate (n-C12:0) + 3 H+ + Malonyl CoA + 2 NADPH => CO2 + CoA + H2O + 2 NADP+ + Tetradecanoate (n-C14:0) in the cytosol. Fatty acid synthase  n C140 (EC 2.3.1.85), encoded by k141_681_211 or k141_976_2.
- ATP + 7 CoA + 6 FAD + 6 H2O + 6 NAD+ + Tetradecanoate (n-C14:0) => 7 Acetyl-CoA + AMP + 6 FADH2 + 6 H+ + 6 NADH + Diphosphate in the cytosol. Fatty acid oxidation (tetradecanoate), encoded by k141_208_79 and k141_794_192.
- 3 H+ + Malonyl CoA + 2 NADPH + Tetradecanoate (n-C14:0) => CO2 + CoA + H2O + Hexadecanoate (n-C16:0) + 2 NADP+ in the cytosol. Fatty acid synthase  n C160 (EC 2.3.1.85), encoded by k141_976_2.
- ATP + 8 CoA + 7 FAD + 7 H2O + Hexadecanoate (n-C16:0) + 7 NAD+ => 8 Acetyl-CoA + AMP + 7 FADH2 + 7 H+ + 7 NADH + Diphosphate in the cytosol. Fatty acid oxidation (n-C16:0), encoded by k141_208_79 and k141_794_192.
- 3 H+ + Hexadecanoate (n-C16:0) + Malonyl CoA + 2 NADPH => CO2 + CoA + H2O + 2 NADP+ + Octadecanoate (n-C18:0) in the cytosol. Fatty acid synthase  n C180 (EC 2.3.1.85), encoded by k141_976_2.
- ATP + 9 CoA + 8 FAD + 8 H2O + 8 NAD+ + Octadecanoate (n-C18:0) => 9 Acetyl-CoA + AMP + 8 FADH2 + 8 H+ + 8 NADH + Diphosphate in the cytosol. Fatty acid oxidation (octadecanoate), encoded by k141_208_79 and k141_794_192.
- 4 H+ + Hexadecanoate (n-C16:0) + Malonyl CoA + 3 NADPH + O2 => CO2 + CoA + 3 H2O + 3 NADP+ + Octadecenoate (n-C18:1) in the cytosol. Fatty acid synthase  n C181, encoded by k141_976_2.
- ATP + 9 CoA + 7 FAD + 8 H2O + 8 NAD+ + Octadecenoate (n-C18:1) => 9 Acetyl-CoA + AMP + 7 FADH2 + 8 H+ + 8 NADH + Diphosphate in the cytosol. FAO10, encoded by k141_208_79 and k141_794_192.
- 4 H+ + Malonyl CoA + 3 NADPH + O2 + Tetradecanoate (n-C14:0) => CO2 + CoA + 3 H2O + Hexadecenoate (n-C16:1) + 3 NADP+ in the cytosol. Fatty acid synthase  n C161, encoded by k141_976_2.
- ATP + 8 CoA + 6 FAD + 7 H2O + Hexadecenoate (n-C16:1) + 7 NAD+ => 8 Acetyl-CoA + AMP + 6 FADH2 + 7 H+ + 7 NADH + Diphosphate in the cytosol. FAO11, encoded by k141_208_79 and k141_794_192.
- ATP + CoA + Dodecanoate (n-C12:0) => AMP + Dodecanoyl-CoA (n-C12:0CoA) + Diphosphate in the cytosol. Long-Chain-Fatty-Acid Coenzyme A Ligase, encoded by k141_299_47 or k141_414_39 or k141_681_25.
- FAD + Octadecenoyl-CoA (n-C18:1CoA) <=> FADH2 + Trans cis octadeca 2 9 dienoyl CoA in the cytosol. Acyl CoA dehydrogenase  acyl CoA dehydrogenase  oleicyl CoA   C181d9, encoded by k141_436_34.
- S 3 hydroxy 9Z octadecenyl CoA <=> H2O + Trans cis octadeca 2 9 dienoyl CoA in the cytosol. 3 hydroxyacyl CoA dehydratase  3 hydroxy  9Z  octadecenyl CoA, encoded by k141_2_76 or k141_85_56.
- 3 hydroxy 11Z octadecenyl CoA <=> H2O + Trans cis octadeca 2 11 dienoyl CoA in the cytosol. 3 hydroxyacyl CoA dehydratase  3 hydroxy  11Z  octadecenyl CoA, encoded by k141_2_76 or k141_85_56.
- FAD + Vaccenyl coenzyme A <=> FADH2 + Trans cis octadeca 2 11 dienoyl CoA in the cytosol. Acyl CoA dehydrogenase  vaccenyl CoA, encoded by k141_436_34.
- S 3 hydroxy 9Z hexadecenyl CoA <=> H2O + (E)-hexadec-2-enoyl-CoA in the cytosol. 3 hydroxyacyl CoA dehydratase  3 hydroxy  9Z  hexadecenyl CoA, encoded by k141_2_76 or k141_85_56.
- FAD + Hexadecenoyl-CoA (n-C16:1CoA) <=> FADH2 + (E)-hexadec-2-enoyl-CoA in the cytosol. Acyl CoA dehydrogenase  cis hexadec 9 enoyl CoA, encoded by k141_436_34.
- S 3 hydroxy 7Z tetradecenyl CoA <=> H2O + Trans cis tetradeca 2 7 dienoyl CoA in the cytosol. 3 hydroxyacyl CoA dehydratase  3 hydroxy  7Z  tetradecenyl CoA, encoded by k141_2_76 or k141_85_56.
- FAD + Tetradecenoyl-CoA (n-C14:1CoA) <=> FADH2 + Trans cis tetradeca 2 7 dienoyl CoA in the cytosol. Acyl CoA dehydrogenase  cis tetradec 7 enoyl CoA, encoded by k141_436_34.
- S 3 hydroxy 5Z dodedecenyl CoA <=> Trans cis dodedeca 2 5 dienoyl CoA + H2O in the cytosol. 3 hydroxyacyl CoA dehydratase  3 hydroxy  5Z  dodedecenyl CoA, encoded by k141_2_76 or k141_85_56.
- Cis dodedec 5 enoyl CoA + FAD + H+ <=> Trans cis dodedeca 2 5 dienoyl CoA + FADH2 in the cytosol. Acyl CoA dehydrogenase  cis dodedec 5 enoyl CoA  C121d5, encoded by k141_436_34.
- S 3 hydroxy 7Z hexadecenyl CoA <=> H2O + Trans cis hexadeca 2 7 dienoyl CoA in the cytosol. 3 hydroxyacyl CoA dehydratase  3 hydroxy  7Z  hexadecenyl CoA, encoded by k141_2_76 or k141_85_56.
- FAD + Cis hexadec 7 enoyl CoA <=> FADH2 + Trans cis hexadeca 2 7 dienoyl CoA in the cytosol. Acyl CoA dehydrogenase  cis hexadec 7 enoyl CoA, encoded by k141_436_34.
- 3-hydroxy-(5Z)-dodecenoyl-CoA <=> H2O + Trans cis tetradeca 2 5 dienoyl CoA in the cytosol. 3 hydroxyacyl CoA dehydratase  3 hydroxy  5Z  tetradecenyl CoA, encoded by k141_2_76 or k141_85_56.
- FAD + Cis tetradec 5 enoyl CoATetradecenoyl CoA n C141d5CoA <=> FADH2 + Trans cis tetradeca 2 5 dienoyl CoA in the cytosol. Acyl CoA dehydrogenase  cis tetradec 5 enoyl CoA, encoded by k141_436_34.
- S 3 hydroxy 6Z octadecenyl CoA <=> H2O + Trans cis octadeca 2 6 dienoyl CoA in the cytosol. 3 hydroxyacyl CoA dehydratase  3 hydroxy  6Z  octadecenyl CoA, encoded by k141_2_76 or k141_85_56.
- FAD + Petroselenic coenzyme A + 2 H+ <=> FADH2 + Trans cis octadeca 2 6 dienoyl CoA in the cytosol. Acyl CoA dehydrogenase  petroselenyl CoA, encoded by k141_436_34.
- S 3 hydroxy 4Z hexadecenyl CoA <=> H2O + Trans cis hexadeca 2 4 dienoyl CoA in the cytosol. 3 hydroxyacyl CoA dehydratase  3 hydroxy  4Z  hexadecenyl CoA, encoded by k141_2_76 or k141_85_56.
- FAD + Cis hexadec 4 enoyl CoA + H+ <=> FADH2 + Trans cis hexadeca 2 4 dienoyl CoA in the cytosol. Acyl CoA dehydrogenase  cis hexadec 4 enoyl CoA, encoded by k141_436_34.
- S 3 hydroxy 9Z 12Z octadecedienyl CoA <=> H2O + Trans cis cis octadeca 2 9 12 trienoyl CoA in the cytosol. 3 hydroxyacyl CoA dehydratase  3 hydroxy  9Z 12Z  octadec dienyl CoA, encoded by k141_2_76 or k141_85_56.
- FAD + Linoleic coenzyme A <=> FADH2 + Trans cis cis octadeca 2 9 12 trienoyl CoA + 2 H+ in the cytosol. Acyl CoA dehydrogenase  linoleic coenzyme A, encoded by k141_436_34.
- 3-hydroxy-(7Z,10Z)-hexadecadienoyl-CoA <=> H2O + Trans cis cis hexadeca 2 7 10 trienoyl CoA in the cytosol. 3 hydroxyacyl CoA dehydratase  3 hydroxy  7Z 10Z  hexadec dienyl CoA, encoded by k141_2_76 or k141_85_56.
- FAD + Cis cis hexadec 7 10 dienoyl CoA <=> FADH2 + Trans cis cis hexadeca 2 7 10 trienoyl CoA in the cytosol. Acyl CoA dehydrogenase  cis cis hexadec 7 10 dienoyl CoA, encoded by k141_436_34.
- S 3 hydroxy 5Z 8Z tetradecedienyl CoA <=> H2O + Trans cis cis tetradec 2 5 8 trienoyl CoA in the cytosol. 3 hydroxyacyl CoA dehydratase  3 hydroxy  5Z 8Z  tetradec dienyl CoA, encoded by k141_2_76 or k141_85_56.
- FAD + Cis cis tetradec 5 8 dienoyl CoA <=> FADH2 + Trans cis cis tetradec 2 5 8 trienoyl CoA in the cytosol. Acyl CoA dehydrogenase  cis cis tetradec 5 8 dienoyl CoA, encoded by k141_436_34.
- S 3 hydroxy 6Z dodedecenyl CoA <=> Trans cis dodedec 2 6 dienoyl CoA + H2O in the cytosol. 3 hydroxyacyl CoA dehydratase  3 hydroxy  6Z  dodedecenyl CoA, encoded by k141_2_76 or k141_85_56.
- 3 Hydroxy 4Z decenoyl CoA <=> 2 trans 4 cis decadienoyl CoA + H2O in the cytosol. 3 hydroxyacyl CoA dehydratase  3 hydroxy  4Z  decenyl CoA, encoded by k141_2_76 or k141_85_56.
- 2 trans 4 cis decadienoyl CoA + H+ + NADPH => Trans-Dec-2-enoyl-CoA + NADP+ in the cytosol. 2 4 dienoyl CoA reductase, encoded by k141_834_20.
- 4 cis decenoyl CoA + FAD + 2 H+ <=> 2 trans 4 cis decadienoyl CoA + FADH2 in the cytosol. Acyl CoA dehydrogenase  4 cis decenoyl CoA, encoded by k141_436_34.
- ATP + CoA + Tetradecenoate (n-C14:1) => AMP + Diphosphate + Tetradecenoyl-CoA (n-C14:1CoA) in the cytosol. Fatty acid  CoA ligase  tetradecenoate (EC 6.2.1.3), encoded by k141_299_47 or k141_414_39 or k141_681_25.
- ATP [cytosol] + CoA [cytosol] + H+ [periplasm] + Vaccenic acid [periplasm] => AMP [cytosol] + H+ [cytosol] + Diphosphate [cytosol] + Vaccenyl coenzyme A [cytosol]. Fatty acid CoA ligase  octadecenoate transport via vectoral Co A coupling, encoded by k141_681_25.
- H2O + Vaccenyl coenzyme A => CoA + H+ + Vaccenic acid in the cytosol. Palmitoyl Coenzyme A Hydrolase, encoded by k141_110_126.
- ATP [cytosol] + CoA [cytosol] + H+ [periplasm] + Petroselaidic acid [periplasm] => AMP [cytosol] + H+ [cytosol] + Diphosphate [cytosol] + Petroselenic coenzyme A [cytosol]. Fatty acid CoA ligase  petroselenic acid transport via vectoral Co A coupling, encoded by k141_681_25.
- ATP [cytosol] + CoA [cytosol] + H+ [periplasm] + Linoleic acid (all cis C18:2) n-6 [periplasm] => AMP [cytosol] + H+ [cytosol] + Linoleic coenzyme A [cytosol] + Diphosphate [cytosol]. Fatty acid CoA ligase  linoleic acid transport via vectoral Co A coupling, encoded by k141_681_25.
- H2O + Linoleic coenzyme A => CoA + H+ + Linoleic acid (all cis C18:2) n-6 in the cytosol. Linoleoyl-CoA hydrolase (18:2(9Z,12Z)) (EC 3.1.2.2), encoded by k141_110_126.
- ATP + CoA + Hexanoate (n-C6:0) => AMP + Hexanoyl-CoA (n-C6:0CoA) + Diphosphate in the cytosol. Fatty acid  CoA ligase  hexanoate, encoded by k141_681_25.
- ATP [cytosol] + CoA [cytosol] + H+ [periplasm] + Heptanoate [periplasm] => AMP [cytosol] + H+ [cytosol] + Heptanoyl-COA [cytosol] + Diphosphate [cytosol]. Fatty acid  CoA ligase  heptanoate transport via vectoral Co A coupling, encoded by k141_681_25.
- FAD + Heptanoyl-COA + 2 H+ <=> FADH2 + Hep 2 enoyl CoA in the cytosol. Acyl CoA dehydrogenase  heptanoyl CoA, encoded by k141_436_34.
- H2O + Hep 2 enoyl CoA <=> 3 Hydroxyheptanoyl CoA in the cytosol. 3 hydroxyacyl CoA dehydratase  3 hydroxyheptanoyl CoA, encoded by k141_2_76 or k141_85_56.
- 3 Hydroxyheptanoyl CoA + NAD+ => 3 oxoheptanoyl CoA + H+ + NADH in the cytosol. 3 hydroxyacyl CoA dehydrogenase   3 oxoheptaryl CoA, encoded by k141_794_192 or k141_85_56.
- 3 oxoheptanoyl CoA + CoA => Acetyl-CoA + Pentanoyl-CoA in the cytosol. Acetyl CoA C acyltransferase  3 oxoheptaryl CoA, encoded by k141_85_55.
- H2O + Pentanoyl-CoA => CoA + H+ + Pentanoate in the cytosol. Fatty acid CoA thioesterase  pentanoate, encoded by k141_110_126.
- ATP + CoA + Pentanoate => AMP + Diphosphate + Pentanoyl-CoA in the cytosol. Fatty acid  CoA ligase  pentanoate, encoded by k141_681_25.
- H2O + Heptanoyl-COA => CoA + H+ + Heptanoate in the cytosol. Fatty acid CoA thioesterase  heptanoate, encoded by k141_110_126.
- ATP + CoA + Heptanoate => AMP + Heptanoyl-COA + Diphosphate in the cytosol. Acyl-CoA synthetase (7:0), encoded by k141_299_47 or k141_681_25.
- ATP [cytosol] + CoA [cytosol] + H+ [periplasm] + Nonanoate [periplasm] => AMP [cytosol] + H+ [cytosol] + Nonanoyl CoA [cytosol] + Diphosphate [cytosol]. Fatty acid  CoA ligase  nonanoic acid transport via vectoral Co A coupling, encoded by k141_681_25.
- FAD + Nonanoyl CoA <=> FADH2 + Nona 2 enoyl CoA + 2 H+ in the cytosol. Acyl CoA dehydrogenase  nonanoyl CoA, encoded by k141_436_34.
- H2O + Nona 2 enoyl CoA <=> 3 Hydroxynonanoyl CoA in the cytosol. 3 hydroxyacyl CoA dehydratase  3 hydroxynonanoyl CoA, encoded by k141_2_76 or k141_85_56.
- 3 Hydroxynonanoyl CoA + NAD+ => 3 Oxononanoyl CoA + H+ + NADH in the cytosol. 3 hydroxyacyl CoA dehydrogenase  3 oxononaryl CoA, encoded by k141_794_192 or k141_85_56.
- 3 Oxononanoyl CoA + CoA => Acetyl-CoA + Heptanoyl-COA in the cytosol. Acetyl CoA C acyltransferase  3 oxononaryl CoA, encoded by k141_85_55.
- H2O + Nonanoyl CoA => CoA + H+ + Nonanoate in the cytosol. Fatty acid CoA thioesterase  nonanoate, encoded by k141_110_126.
- ATP + CoA + Nonanoate => AMP + Nonanoyl CoA + Diphosphate in the cytosol. Fatty acid  CoA ligase  nonanoic acid, encoded by k141_681_25.
- ATP [cytosol] + CoA [cytosol] + H+ [periplasm] + 10 Phenyldecanoic acid [periplasm] => AMP [cytosol] + H+ [cytosol] + Phenyl Decanoyl CoA Phe C100CoA [cytosol] + Diphosphate [cytosol]. Fatty acid  CoA ligase  Phenyl decanoate transport via vectoral Co A coupling, encoded by k141_681_25.
- FAD + Phenyl Decanoyl CoA Phe C100CoA + 2 H+ <=> FADH2 + Phenyl deca 2 enoyl CoA in the cytosol. Acyl CoA dehydrogenase  Phenyldecanoyl CoA, encoded by k141_436_34.
- H2O + Phenyl deca 2 enoyl CoA <=> 3 Hydroxyphenyldecanoyl CoA in the cytosol. 3 hydroxyacyl CoA dehydratase  3 hydroxyphenyldecanoyl CoA, encoded by k141_2_76 or k141_85_56.
- 3 Hydroxyphenyldecanoyl CoA + NAD+ => 3 Oxophenyldecanoyl CoA + H+ + NADH in the cytosol. 3 hydroxyacyl CoA dehydrogenase  3 oxophenydecanoyl CoA, encoded by k141_85_56.
- 3 Oxophenyldecanoyl CoA + CoA => Acetyl-CoA + Phenyl Octanoyl CoA Phe C80CoA in the cytosol. Acetyl CoA C acyltransferase  3 oxophenyldecanoyl CoA, encoded by k141_85_55.
- FAD + Phenyl Octanoyl CoA Phe C80CoA + 2 H+ <=> FADH2 + Phenyl octa 2 enoyl CoA in the cytosol. Acyl CoA dehydrogenase  Phenyloctanoyl CoA, encoded by k141_436_34.
- H2O + Phenyl octa 2 enoyl CoA <=> 3 Hydroxyphenyloctanoyl CoA in the cytosol. 3 hydroxyacyl CoA dehydratase  3 hydroxyphenyloctanoyl CoA, encoded by k141_2_76 or k141_85_56.
- 3 Hydroxyphenyloctanoyl CoA + NAD+ => 3 Oxophenyloctanoyl CoA + H+ + NADH in the cytosol. 3 hydroxyacyl CoA dehydrogenase  3 oxophenyoctanoyl CoA, encoded by k141_85_56.
- 3 Oxophenyloctanoyl CoA + CoA => Acetyl-CoA + Phenyl Hexanoyl CoA Phe C160CoA in the cytosol. Acetyl CoA C acyltransferase  3 oxophenyloctanoyl CoA, encoded by k141_85_55.
- FAD + Phenyl Hexanoyl CoA Phe C160CoA + 2 H+ <=> FADH2 + Phenyl hexa 2 enoyl CoA in the cytosol. Acyl CoA dehydrogenase  Phenylhexanoyl CoA, encoded by k141_436_34.
- H2O + Phenyl hexa 2 enoyl CoA <=> 3 Hydroxyphenylhexanoyl CoA in the cytosol. 3 hydroxyacyl CoA dehydratase  3 hydroxyphenylhexanoyl CoA, encoded by k141_2_76 or k141_85_56.
- 3 Hydroxyphenylhexanoyl CoA + NAD+ => 3 Oxophenylhexanoyl CoA + H+ + NADH in the cytosol. 3 hydroxyacyl CoA dehydrogenase  3 oxophenyhexanoyl CoA, encoded by k141_85_56.
- 3 Oxophenylhexanoyl CoA + CoA => Acetyl-CoA + 4 Phenyl butyryl CoA Phe C4CoA in the cytosol. Acetyl CoA C acyltransferase  3 oxophenylhexanoyl CoA, encoded by k141_85_55.
- FAD + 4 Phenyl butyryl CoA Phe C4CoA + 2 H+ <=> FADH2 + 4 Phenyl but 2 enoyl CoA in the cytosol. Acyl CoA dehydrogenase  Phenylbutyryl CoA, encoded by k141_436_34.
- H2O + 4 Phenyl but 2 enoyl CoA <=> 3 Hydroxyphenylbutanoyl CoA in the cytosol. 3 hydroxyacyl CoA dehydratase  3 hydroxyphenylbutyryl CoA, encoded by k141_2_76 or k141_85_56.
- 3 Hydroxyphenylbutanoyl CoA + NAD+ => 3 Oxophenylbutanoyl CoA + H+ + NADH in the cytosol. 3 hydroxyacyl CoA dehydrogenase  3 oxophenybutyryl CoA, encoded by k141_85_56.
- 3 Oxophenylbutanoyl CoA + CoA => Acetyl-CoA + Phenylacetyl-CoA in the cytosol. Acetyl CoA C acyltransferase  3 oxophenylbutyryl CoA, encoded by k141_85_55.
- ATP [cytosol] + CoA [cytosol] + H+ [periplasm] + 5 phenylvaleric acid [periplasm] => AMP [cytosol] + H+ [cytosol] + Diphosphate [cytosol] + Phenyl Pentanoyl CoA Phe C50CoA [cytosol]. Fatty acid  CoA ligase  Phenyl pentanoate transport via vectoral Co A coupling, encoded by k141_681_25.
- FAD + Phenyl Pentanoyl CoA Phe C50CoA + 2 H+ <=> FADH2 + Phenyl pent 2 enoyl CoA in the cytosol. Acyl CoA dehydrogenase  Phenylpentanoyl CoA, encoded by k141_436_34.
- H2O + Phenyl pent 2 enoyl CoA <=> 3 Hydroxyphenylpentanoyl CoA in the cytosol. 3 hydroxyacyl CoA dehydratase  3 hydroxyphenylpentanoyl CoA, encoded by k141_2_76 or k141_85_56.
- 3 Hydroxyphenylpentanoyl CoA + NAD+ => 3 Oxophenylpentanoyl CoA + H+ + NADH in the cytosol. 3 hydroxyacyl CoA dehydrogenase  3 oxophenypentanoyl CoA, encoded by k141_85_56.
- 3 Oxophenylpentanoyl CoA + CoA => Acetyl-CoA + 3 Phenyl propionyl CoA Phe C30 CoA in the cytosol. Acetyl CoA C acyltransferase  3 oxophenylpentaoyl CoA, encoded by k141_85_55.
- FAD + 3 Phenyl propionyl CoA Phe C30 CoA + 2 H+ <=> Cinnamoyl CoA + FADH2 in the cytosol. Acyl CoA dehydrogenase  Phenylpropionyl CoA, encoded by k141_436_34.
- Cinnamoyl CoA + H2O => Trans-Cinnamate + CoA + H+ in the cytosol. Cinnamoyl CoA Hydrolase, no gene assigned.
- ATP [cytosol] + CoA [cytosol] + H+ [periplasm] + 6 Phenylhexanoic acid [periplasm] => AMP [cytosol] + H+ [cytosol] + Phenyl Hexanoyl CoA Phe C160CoA [cytosol] + Diphosphate [cytosol]. Fatty acid  CoA ligase  Phenyl hexanoate transport via vectoral Co A coupling, encoded by k141_681_25.
- ATP [cytosol] + CoA [cytosol] + H+ [periplasm] + 7 Phenylheptanoic acid [periplasm] => AMP [cytosol] + H+ [cytosol] + Phenyl Heptanoyl CoA Phe C70CoA [cytosol] + Diphosphate [cytosol]. Fatty acid  CoA ligase  Phenyl heptanoate transport via vectoral Co A coupling, encoded by k141_681_25.
- FAD + Phenyl Heptanoyl CoA Phe C70CoA + 2 H+ <=> FADH2 + Phenyl hepta 2 enoyl CoA in the cytosol. Acyl CoA dehydrogenase  Phenylheptanoyl CoA, encoded by k141_436_34.
- H2O + Phenyl hepta 2 enoyl CoA <=> 3 Hydroxyphenylheptanoyl CoA in the cytosol. 3 hydroxyacyl CoA dehydratase  3 hydroxyphenylheptanoyl CoA, encoded by k141_2_76 or k141_85_56.
- 3 Hydroxyphenylheptanoyl CoA + NAD+ => 3 Oxophenylheptanoyl CoA + H+ + NADH in the cytosol. 3 hydroxyacyl CoA dehydrogenase  3 oxophenyheptanoyl CoA, encoded by k141_85_56.
- 3 Oxophenylheptanoyl CoA + CoA => Acetyl-CoA + Phenyl Pentanoyl CoA Phe C50CoA in the cytosol. Acetyl CoA C acyltransferase  3 oxophenylheptanoyl CoA, encoded by k141_85_55.
- ATP [cytosol] + CoA [cytosol] + H+ [periplasm] + 8 Phenyloctanoic acid [periplasm] => AMP [cytosol] + H+ [cytosol] + Phenyl Octanoyl CoA Phe C80CoA [cytosol] + Diphosphate [cytosol]. Fatty acid  CoA ligase  Phenyl octanoate transport via vectoral Co A coupling, encoded by k141_681_25.
- ATP [cytosol] + CoA [cytosol] + H+ [periplasm] + 9 Phenylnonanoic acid [periplasm] => AMP [cytosol] + H+ [cytosol] + Phenyl nonanoyl CoA Phe C90CoA [cytosol] + Diphosphate [cytosol]. Fatty acid  CoA ligase  Phenyl nonanoate transport via vectoral Co A coupling, encoded by k141_681_25.
- FAD + Phenyl nonanoyl CoA Phe C90CoA + 2 H+ <=> FADH2 + Phenyl nona 2 enoyl CoA in the cytosol. Acyl CoA dehydrogenase  Phenylnonanoyl CoA, encoded by k141_436_34.
- H2O + Phenyl nona 2 enoyl CoA <=> 3 Hydroxyphenylnonanoyl CoA in the cytosol. 3 hydroxyacyl CoA dehydratase  3 hydroxyphenylnonanoyl CoA, encoded by k141_2_76 or k141_85_56.
- 3 Hydroxyphenylnonanoyl CoA + NAD+ => 3 Oxophenylnonanoyl CoA + H+ + NADH in the cytosol. 3 hydroxyacyl CoA dehydrogenase  3 oxophenynonanoyl CoA, encoded by k141_85_56.
- 3 Oxophenylnonanoyl CoA + CoA => Acetyl-CoA + Phenyl Heptanoyl CoA Phe C70CoA in the cytosol. Acetyl CoA C acyltransferase  3 oxophenylnonanoyl CoA, encoded by k141_85_55.
- 6 acetylthiohexanoic acid [periplasm] + ATP [cytosol] + CoA [cytosol] + H+ [periplasm] => 6 Acetylthiohexanoyl CoA [cytosol] + AMP [cytosol] + H+ [cytosol] + Diphosphate [cytosol]. Fatty acid  CoA ligase  6 acetylthiohexanoate transport via vectoral Co A coupling, encoded by k141_681_25.
- 6 Acetylthiohexanoyl CoA + FAD + 2 H+ <=> 6 acetylthiohex 2 enoyl CoA + FADH2 in the cytosol. Acyl CoA dehydrogenase  6 acetylthiohexanoyl CoA, encoded by k141_436_34.
- 6 acetylthiohex 2 enoyl CoA + H2O <=> 3 Hydroxy 6 acetylthiohexanoyl CoA in the cytosol. 3 hydroxyacyl CoA dehydratase  3 hydroxy 6 acetylthiohexanoyl CoA, encoded by k141_2_76 or k141_85_56.
- 3 Hydroxy 6 acetylthiohexanoyl CoA + NAD+ => 3 Oxo 6 acetylthiohexanoyl CoA + H+ + NADH in the cytosol. 3 hydroxyacyl CoA dehydrogenase  3 oxo 6acetylthiohexanoyl CoA, encoded by k141_794_192 or k141_85_56.
- 3 Oxo 6 acetylthiohexanoyl CoA + CoA => 4 Acetylthiobutanoyl CoA + Acetyl-CoA in the cytosol. Acetyl CoA C acyltransferase  3 oxo 6 acetylthiohexanoyl CoA, encoded by k141_85_55.
- 4 Acetylthiobutanoyl CoA + FAD + 2 H+ <=> 4 acetylthiobut 2 enoyl CoA + FADH2 in the cytosol. Acyl CoA dehydrogenase  4 acetylthiobutanoyl CoA, encoded by k141_436_34.
- 4 acetylthiobut 2 enoyl CoA + H2O <=> 3 Hydroxy 4 acetylthiobutanyl CoA in the cytosol. 3 hydroxyacyl CoA dehydratase  3 hydroxy 4 acetylthiobutanoyl CoA, encoded by k141_2_76 or k141_85_56.
- 3 hydroxy 11Z octadecenyl CoA + NAD+ => 3 oxo 11Z octadecenyl CoA + H+ + NADH in the cytosol. 3 hydroxyacyl CoA dehydrogenase  3 oxo  11Z  octadecenyl CoA, encoded by k141_794_192 or k141_85_56.
- 3 oxo 11Z octadecenyl CoA + CoA => Acetyl-CoA + Hexadecenoyl-CoA (n-C16:1CoA) in the cytosol. Acetyl CoA C acyltransferase  cis hexadec 9 enoyl CoA, encoded by k141_85_55.
- S 3 hydroxy 9Z hexadecenyl CoA + NAD+ => 3 oxo 9Z hexadecenyl CoA + H+ + NADH in the cytosol. 3 hydroxyacyl CoA dehydrogenase  3 oxo  9Z  hexadecenyl CoA, encoded by k141_794_192 or k141_85_56.
- 3 oxo 9Z hexadecenyl CoA + CoA => Acetyl-CoA + Tetradecenoyl-CoA (n-C14:1CoA) in the cytosol. Acetyl CoA C acyltransferase  cis tetradec 7 enoyl CoA, encoded by k141_85_55.
- S 3 hydroxy 7Z tetradecenyl CoA + NAD+ => 3 oxo 7Z tetradecenyl CoA + H+ + NADH in the cytosol. 3 hydroxyacyl CoA dehydrogenase  3 oxo  7Z  tetradecenyl CoA, encoded by k141_794_192 or k141_85_56.
- 3 oxo 7Z tetradecenyl CoA + CoA => Acetyl-CoA + Cis dodedec 5 enoyl CoA in the cytosol. Acetyl CoA C acyltransferase  cis dodedec 5 enoyl CoA  C121d5, encoded by k141_85_55.
- S 3 hydroxy 5Z dodedecenyl CoA + NAD+ => 3 oxo 5Z dodedecenyl CoA + H+ + NADH in the cytosol. 3 hydroxyacyl CoA dehydrogenase  3 oxo  5Z  dodedecenyl CoA, encoded by k141_794_192 or k141_85_56.
- 3 oxo 5Z dodedecenyl CoA + CoA => Acetyl-CoA + 1-decanoyl-CoA in the cytosol. Acetyl CoA C acyltransferase  cis dec 3 enoyl CoA  C101d3, encoded by k141_85_55.
- 1-decanoyl-CoA => Trans-Dec-2-enoyl-CoA + H+ in the cytosol. Decenyl coa cis trans isomerization  cis dec 3 enoyl CoA, encoded by k141_85_56.
- S 3 hydroxy 9Z octadecenyl CoA + NAD+ => 3 oxo 9Z octadecenyl CoA + H+ + NADH in the cytosol. 3 hydroxyacyl CoA dehydrogenase  3 oxo  9Z  octadecenyl CoA, encoded by k141_794_192 or k141_85_56.
- 3 oxo 9Z octadecenyl CoA + CoA => Acetyl-CoA + Cis hexadec 7 enoyl CoA in the cytosol. Acetyl CoA C acyltransferase  cis hexadec 7 enoyl CoA, encoded by k141_85_55.
- S 3 hydroxy 7Z hexadecenyl CoA + NAD+ => 3 oxo 7Z hexadecenyl CoA + H+ + NADH in the cytosol. 3 hydroxyacyl CoA dehydrogenase  3 oxo  7Z  hexadecenyl CoA, encoded by k141_794_192 or k141_85_56.
- 3 oxo 7Z hexadecenyl CoA + CoA => Acetyl-CoA + Cis tetradec 5 enoyl CoATetradecenoyl CoA n C141d5CoA in the cytosol. Acetyl CoA C acyltransferase  cis tetradec 5 enoyl CoA, encoded by k141_85_55.
- 3-hydroxy-(5Z)-dodecenoyl-CoA + NAD+ => 3 oxo 5Z tetradecenyl CoA + H+ + NADH in the cytosol. 3 hydroxyacyl CoA dehydrogenase  3 oxo  5Z  tetradecenyl CoA, encoded by k141_794_192 or k141_85_56.
- 3 oxo 5Z tetradecenyl CoA + CoA => Acetyl-CoA + Cis dodedec 3 enoyl CoAdodedecenoyl CoA n C121d3CoA in the cytosol. Acetyl CoA C acyltransferase  cis dodedec 3 enoyl CoA  C121d3, encoded by k141_85_55.
- Cis dodedec 3 enoyl CoAdodedecenoyl CoA n C121d3CoA => Trans-Dodec-2-enoyl-CoA in the cytosol. Dodecenyl coa cis trans isomerization  cis dodec 3 enoyl CoA, encoded by k141_85_56.
- S 3 hydroxy 6Z octadecenyl CoA + NAD+ => 3 oxo 6Z octadecenyl CoA + H+ + NADH in the cytosol. 3 hydroxyacyl CoA dehydrogenase  3 oxo  6Z  octadecenyl CoA, encoded by k141_794_192 or k141_85_56.
- 3 oxo 6Z octadecenyl CoA + CoA => Acetyl-CoA + Cis hexadec 4 enoyl CoA in the cytosol. Acetyl CoA C acyltransferase  cis hexadec 4 enoyl CoA, encoded by k141_85_55.
- S 3 hydroxy 4Z hexadecenyl CoA + NAD+ => 3 oxo 4Z hexadecenyl CoA + H+ + NADH in the cytosol. 3 hydroxyacyl CoA dehydrogenase  3 oxo  4Z  hexadecenyl CoA, encoded by k141_794_192 or k141_85_56.
- 3 oxo 4Z hexadecenyl CoA + CoA => Acetyl-CoA + Cis tetradec 2 enoyl CoATetradecenoyl CoA n C141 2Z CoA in the cytosol. Acetyl CoA C acyltransferase  cis tetradec 2 enoyl CoA, encoded by k141_85_55.
- Cis tetradec 2 enoyl CoATetradecenoyl CoA n C141 2Z CoA <=> Trans-Tetradec-2-enoyl-CoA in the cytosol. Cis trans enoyl CoA isomerase  cis tetradec 2 enoyl CoA, no gene assigned.
- S 3 hydroxy 9Z 12Z octadecedienyl CoA + NAD+ => 3 oxo 9Z 12Z octadec dienyl CoA + H+ + NADH in the cytosol. 3 hydroxyacyl CoA dehydrogenase  3 oxo  9Z 12Z  octadec dienyl CoA, encoded by k141_794_192 or k141_85_56.
- 3 oxo 9Z 12Z octadec dienyl CoA + CoA => Acetyl-CoA + Cis cis hexadec 7 10 dienoyl CoA in the cytosol. Acetyl CoA C acyltransferase  cis cis hexadec 7 10 dienoyl CoA, encoded by k141_85_55.
- 3-hydroxy-(7Z,10Z)-hexadecadienoyl-CoA + NAD+ => 3-oxo-(7Z,10Z)-hexadecadienoyl-CoA + H+ + NADH in the cytosol. 3 hydroxyacyl CoA dehydrogenase  3 oxo  7Z 10Z  hexadec dienyl CoA, encoded by k141_794_192 or k141_85_56.
- 3-oxo-(7Z,10Z)-hexadecadienoyl-CoA + CoA => Acetyl-CoA + Cis cis tetradec 5 8 dienoyl CoA in the cytosol. Acetyl CoA C acyltransferase  cis cis tetradec 5 8 dienoyl CoA, encoded by k141_85_55.
- S 3 hydroxy 5Z 8Z tetradecedienyl CoA + NAD+ => 3 oxo 5Z 8Z tetradec dienyl CoA + H+ + NADH in the cytosol. 3 hydroxyacyl CoA dehydrogenase  3 oxo  5Z 8Z  tetradec dienyl CoA, encoded by k141_794_192 or k141_85_56.
- 3 oxo 5Z 8Z tetradec dienyl CoA + CoA => Acetyl-CoA + Cis cis dodedec 3 6 dienoyl CoA in the cytosol. Acetyl CoA C acyltransferase  cis cis dodedec 3 6 dienoyl CoA, encoded by k141_85_55.
- Cis cis dodedec 3 6 dienoyl CoA => Trans cis dodedec 2 6 dienoyl CoA in the cytosol. Cis trans isomerization  cis trans isomerization  3Z 6Z dodec dienoyl CoA, encoded by k141_85_56.
- S 3 hydroxy 6Z dodedecenyl CoA + NAD+ => 3 oxo 6Z dodedecenyl CoA + H+ + NADH in the cytosol. 3 hydroxyacyl CoA dehydrogenase  3 oxo  6Z  dodedecenyl CoA, encoded by k141_794_192 or k141_85_56.
- 3 oxo 6Z dodedecenyl CoA + CoA => Acetyl-CoA + 4 cis decenoyl CoA in the cytosol. Acetyl CoA C acyltransferase  4 cis decenoyl CoA, encoded by k141_85_55.
- 3 Hydroxy 4Z decenoyl CoA + NAD+ => 3 oxo 4Z decenoyl CoA + H+ + NADH in the cytosol. 3 hydroxyacyl CoA dehydrogenase  3 oxo  4Z  decenyl CoA, encoded by k141_794_192 or k141_85_56.
- H+ + Malonyl CoA => Acetyl-CoA + CO2 in the cytosol. Malonyl-CoA Decarboxylase cytoplasmic (EC 4.1.1.9), encoded by k141_1099_6.
- H2O + Triacylglycerol hexadecanoate => 1,2-Diacyl-sn-glycerol (dihexadecanoyl, n-C16:0) + H+ + Hexadecanoate (n-C16:0) in the extracellular space. Triacylglycerol lipase  extracellular hexadecanoate, encoded by k141_681_144.
- 1,2-Diacyl-sn-glycerol (dihexadecanoyl, n-C16:0) + H2O => 1 Acyl sn glycerol hexadecanoate + H+ + Hexadecanoate (n-C16:0) in the extracellular space. Diacyl sn glycerol lipase  extracellular hexadecanoate, encoded by k141_681_144.
- 1 Acyl sn glycerol hexadecanoate + H2O => Glycerol + H+ + Hexadecanoate (n-C16:0) in the extracellular space. Acylglycerol lipase  extracellular hexadecanoate, encoded by k141_681_144.
- H2O + Triacylglycerol octadecanoate => 1,2-Diacyl-sn-glycerol (dioctadecanoyl, n-C18:0) + H+ + Octadecanoate (n-C18:0) in the extracellular space. Triacylglycerol lipase  extracellular octadecanoate, encoded by k141_681_144.
- 1,2-Diacyl-sn-glycerol (dioctadecanoyl, n-C18:0) + H2O => 1 Acyl sn glycerol octadecanoate + H+ + Octadecanoate (n-C18:0) in the extracellular space. Diacyl sn glycerol lipase  extracellular octadecanoate, encoded by k141_681_144.
- 1 Acyl sn glycerol octadecanoate + H2O => Glycerol + H+ + Octadecanoate (n-C18:0) in the extracellular space. Acylglycerol lipase  extracellular octadecanoate, encoded by k141_681_144.
- H2O + Triacylglycerol nC181d9 => 1 2 Diacyl sn glycerol nC181d9 + H+ + Octadecenoate (n-C18:1) in the extracellular space. Triacylglycerol lipase  extracellular nC181d9, encoded by k141_681_144.
- 1 2 Diacyl sn glycerol nC181d9 + H2O => 1 Acyl sn glycerol nC181d9 + H+ + Octadecenoate (n-C18:1) in the extracellular space. Diacyl sn glycerol lipase  extracellular nC181d9, encoded by k141_681_144.
- 1 Acyl sn glycerol nC181d9 + H2O => Glycerol + H+ + Octadecenoate (n-C18:1) in the extracellular space. Acylglycerol lipase  extracellular nC181d9, encoded by k141_681_144.
- H2O + Triacylglycerol nC182d9d12 => 1 2 Diacyl sn glycerol nC182d9d12 + H+ + Linoleic acid (all cis C18:2) n-6 in the extracellular space. Triacylglycerol lipase  extracellular nC181d9d12, encoded by k141_681_144.
- 1 2 Diacyl sn glycerol nC182d9d12 + H2O => 1 Acyl sn glycerol nC182d9d12 + H+ + Linoleic acid (all cis C18:2) n-6 in the extracellular space. Diacyl sn glycerol lipase  extracellular nC181d9d12, encoded by k141_681_144.
- 1 Acyl sn glycerol nC182d9d12 + H2O => Glycerol + H+ + Linoleic acid (all cis C18:2) n-6 in the extracellular space. Acylglycerol lipase  extracellular nC181d9d12, encoded by k141_681_144.

Genes: k141_85_56, k141_834_20, k141_436_34, k141_681_144, k141_2_76, k141_110_126, k141_299_47, k141_414_39, k141_681_25, k141_208_79, k141_794_192, k141_976_2, k141_681_211, k141_85_55, k141_1099_6

Subsystem: Fatty Acid Metabolism